Methanosaeta_concilii_constrained_20141020.1_ADP_reaction_Biomass_ATP - Copy (SystemsBioinformatics/pub-data): Reactions with no subsystem
Organism: Methanothrix soehngenii
44 reactions and 75 genes.

1. ADP-specific glucokinase, EC 2.7.1.147
   ADP + D-Glucose => D-Glucose 6-phosphate + H+ + AMP  (cytosol)
   Genes: Mbar_A2005

2. _3-dehydroquinate dehydratase, EC 4.2.1.10
   3-Dehydroquinate <=> H2O + 3-Dehydroshikimate  (cytosol)
   Genes: SA0756

3. glycerol teichoic acid synthesis (n=25, glucose sub)
   UDP-N-acetyl-D-mannosamine + 25 UDPglucose + N-Acetyl-D-glucosamine + 25 CDPglycerol => 26 UDP + 51 H+ + 25 CMP + glycerol teichoic acid (n=25), unlinked, glucose substituted  (cytosol)
   Genes: (SA0594) and (SA0244) and (SA0595 or SA0243) and (SA0597) and (SA0593) and (SA0596) and (SA0523 or SA0522) and (SA0592)

4. ATP maintenance
   ATP + H2O => ADP + H+ + Phosphate  (cytosol)

5. glycerol teichoic acid synthesis (no sub, n=25)
   UDP-N-acetyl-D-mannosamine + N-Acetyl-D-glucosamine + 25 CDPglycerol => UDP + glycerol teichoic acid (n=25), unlinked, unsubstituted + 26 H+ + 25 CMP  (cytosol)
   Genes: (SA0594) and (SA0244) and (SA0595 or SA0243) and (SA0597) and (SA0593) and (SA0596) and (SA0522 or SA0523) and (SA0592)

6. adenylosuccinate lyase, EC 4.3.2.2
   (S)-2-[5-Amino-1-(5-phospho-D-ribosyl)imidazole-4-carboxamido]succinate => Fumarate + 5-Amino-1-(5-Phospho-D-ribosyl)imidazole-4-carboxamide  (cytosol)
   Genes: Mbar_A0673

7. adenylosuccinate lyase, EC 4.3.2.2
   N6-(1,2-Dicarboxyethyl)-AMP => Fumarate + AMP  (cytosol)
   Genes: SA1724

8. atrazine chlorohydrolase, EC 3.8.1.8
   H2O + Atrazine => H+ + Hydroxyatrazine + Chloride  (cytosol)
   Genes: Mbar_A3252

9. maltose O-acetyltransferase, EC 2.3.1.79
   Acetyl-CoA + Maltose => Coenzyme A + Acetyl-maltose  (cytosol)
   Genes: SA2342

10. glycerol techoic acid synthesis (D-ala, n=25)
   UDP-N-acetyl-D-mannosamine + 25 D-Alanine + 25 ATP + N-Acetyl-D-glucosamine + 25 CDPglycerol => UDP + 25 CMP + 25 Diphosphate + glycerol teichoic acid (n=25), unlinked, D-ala substituted + 26 H+ + 25 AMP  (cytosol)
   Genes: (SA0593) and (SA0594) and (SA0596) and (SA0244) and (SA0522 or SA0523) and (SA0795) and (SA0793) and (SA0796) and (SA0595 or SA0243) and (SA0592) and (SA0597) and (SA0794)

11. Aspartate dehydrogenase
   L-Aspartate + Nicotinamide adenine dinucleotide => Nicotinamide adenine dinucleotide - reduced + H+ + Iminoaspartate  (cytosol)

12. FoIE
   GTP + ATP => 6-hydroxymethyl-dihydropterin pyrophosphate + Phosphate + Diphosphate + AMP + Formate  (cytosol)

13. DsbD reductase
   fused thiol:disulfide interchange protein (oxidized) + Reduced thioredoxin => Oxidized thioredoxin + fused thiol:disulfide interchange protein (reduced)  (cytosol)
   Genes: (b3781) and (b4136) or (b4136) and (b2582)

14. thiamine-phosphate kinase, EC 2.7.4.16
   Thiamin monophosphate + ATP <=> ADP + Thiamine diphosphate  (cytosol)
   Genes: Rv2977c

15. M_h_e_out - transporter from sink to extraorganism
   H+ <=> h  (extraorganism)

16. F420H2 oxidase
   O2 + 2 coenzyme ferredoxin 420-2 (reduced) <=> 2 H2O + 2 coenzyme ferredoxin 420-2 (oxidized)  (cytosol)
   Genes: Mbar_A2179 or Mbar_A3353

17. Biomass reaction
   0.5621 L-Alanine + 0.3237 L-Arginine + 0.2638 L-Asparagine + 0.2638 L-Aspartate + 0.1002 L-Cysteine + 0.288 L-Glutamine + 0.288 L-Glutamate + 0.6704 Glycine + 0.1037 L-Histidine + 0.3179 L-Isoleucine + 0.493 L-Leucine + 0.3755 L-Lysine + 0.1682 L-Methionine + 0.2027 L-Phenylalanine + 0.2419 L-Proline + 0.2361 L-Serine + 0.2776 L-Threonine + 0.0622 L-Tryptophan + 0.1509 L-Tyrosine + 0.4631 L-Valine + 0.0005 Nicotinamide adenine dinucleotide - reduced + 0.0005 Acetyl-CoA + 6e-06 Coenzyme A + 0.0004 Nicotinamide adenine dinucleotide phosphate - reduced + 0.03312 dATP + 0.02153 dCTP + 0.02153 dGTP + 0.03312 dTTP + 0.00061 5,6,7,8-Tetrahydrofolate + 0.001 AMP + 0.1379 CTP + 0.2222 GTP + 0.1489 UTP + 30.1846 ATP + 30 H2O + 0.00215 Nicotinamide adenine dinucleotide + 0.00013 Nicotinamide adenine dinucleotide phosphate + 0.002362 tetrahydrosarcinapterin + 4.3e-05 coenzyme ferredoxin 420-2 (oxidized) + 2.6e-05 coenzyme ferredoxin 420-3 + 0.000374 coenzyme ferredoxin 420-4 + 0.000299 coenzyme ferredoxin 420-5 + 1.1e-05 coenzyme ferredoxin 420-6 + 1e-06 coenzyme ferredoxin 420-7 + 5e-06 coenzyme F390 (adenosine) + 5e-06 coenzyme F390 (guanosine) + 0.0005 coenzyme b + 0.02056 coenzyme m + 0.00474 Adenosylcobalamin-HBI + 0.01543 Glycogen + 3e-06 Succinyl-CoA + 0.000674 2,3-di-O-phytanyl-sn-glycerol-1-phospho-3-sn-glycerol + 0.002698 2,3-O-phytanyl-sn-glycero-1-phospho-myo-inositol + 0.000674 2,3-O-phytanyl-sn-glycero-1-phosphoethanolamine + 0.001349 2,3-O-phytanyl-sn-glycero-1-phosphoserine + 0.01147 2-O-(3-hydroxy)phytanyl-3-O-phytanyl-sn-glycero-l-phosphoserine + 0.002698 2-O-(3-hydroxy)phytanyl-3-O-phytanyl-sn-glycero-l-phosphoethanolamine + 0.01349 2-O-(3-hydroxyl)phytanyl-3-O-phytanyl-sn-glycero-1-phospho-myo-inositol + 0.01012 2-O-(3-hydroxy)phytanyl-3-O-phytanyl-sn-glycerol-1-phospho-3-sn-glycerol => 30 Phosphate + 0.799 Diphosphate + 29.998 ADP + 29.9976 H+  (cytosol)

18. _2-oxoglutarate synthase (rev), EC 1.2.7.3
   Oxidized ferredoxin + 2-Oxoglutarate + H+ + Coenzyme A <=> CO2 + Succinyl-CoA + Reduced ferredoxin  (cytosol)
   Genes: SA1131 and SA1132

19. Lactate dehydrogenase (malate dehydrogenase enzyme)
   L-Lactate + Nicotinamide adenine dinucleotide <=> Nicotinamide adenine dinucleotide - reduced + H+ + Pyruvate  (cytosol)

20. Alanine dehydrogenase, EC 1.4.1.1
   L-Alanine + Nicotinamide adenine dinucleotide + H2O <=> Pyruvate + Ammonium + Nicotinamide adenine dinucleotide - reduced + H+  (cytosol)
   Genes: ala

21. threonine dehydrogenase (but also acts on serine), EC 4.3.1.19
   L-Serine <=> Pyruvate + Ammonium  (cytosol)
   Genes: ilvA

22. glutamate dehydrogenase (NADP), EC 1.4.1.4
   2-Oxoglutarate + H+ + Nicotinamide adenine dinucleotide phosphate - reduced + Ammonium => L-Glutamate + H2O + Nicotinamide adenine dinucleotide phosphate  (cytosol)
   Genes: Mbar_A2938

23. Glutamyl-tRNA synthetase (Gln), EC 6.1.1.17
   L-Glutamate + tRNA(Gln) + ATP => Diphosphate + L-Glutamyl-tRNA(Gln) + AMP  (cytosol)
   Genes: Mbar_A1470

24. tetrahydromethanopterin glutamate lyase (ATP)
   L-Glutamate + 5,6,7,8-tetrahydromethanopterin + ATP => tetrahydrosarcinapterin + Phosphate + H+ + ADP  (cytosol)
   Genes: Mbar_A3203

25. formylmethanofuran:H4SPT N-formyltransferase (b), EC 2.3.1.101
   tetrahydrosarcinapterin + H+ + formylmethanofuran b <=> methanofuran b + formyltetrahydrosarcinapterin  (cytosol)
   Genes: Mbar_A0980

26. formylmethanofuran dehydrogenase (b), EC 1.2.99.5
   2 ferredoxin (reduced) 2[4Fe-4S] + CO2 + H+ + methanofuran b <=> H2O + 2 ferredoxin (oxidized) 2[4Fe-4S] + formylmethanofuran b  (cytosol)
   Genes: (Mbar_A2922) and (Mbar_A1289) and (Mbar_A1288) and (Mbar_A1290) and (Mbar_A1287) and (Mbar_A1291) and (Mbar_A0795 or Mbar_A0931) and (Mbar_A2921) and (Mbar_A1292) and (Mbar_A2923)

27. TEST
   ferredoxin (reduced) 2[4Fe-4S] <=> ferredoxin (oxidized) 2[4Fe-4S]  (cytosol)
   Genes: (Mbar_A2988) and (Mbar_A2987) or (Mbar_A2175) and (Mbar_A2174) and (Mbar_A2173) or (Mbar_A0058) and (Mbar_A0057)

28. carbon monoxide dehydrogenase / acetyl-CoA synthase 2
   H2O + Carbon monoxide + 2 ferredoxin (oxidized) 2[4Fe-4S] => 2 ferredoxin (reduced) 2[4Fe-4S] + CO2 + 2 H+  (cytosol)
   Genes: (Mbar_A3526) and (Mbar_A3717 or Mbar_A3525)

29. nitrogenase, EC 1.18.6.1
   8 ferredoxin (reduced) 2[4Fe-4S] + 32 H2O + 32 ATP + nitrogen => 8 ferredoxin (oxidized) 2[4Fe-4S] + 32 ADP + 32 Phosphate + 2 Ammonium + 6 H+ + H2  (cytosol)
   Genes: (Mbar_A2281) and (Mbar_A2277) and (Mbar_A2278) and (Mbar_A2276) or (Mbar_A0167) and (Mbar_A0171) and (Mbar_A0168)

30. tetrahydromethanopterin glutamate lyase (GTP)
   L-Glutamate + 5,6,7,8-tetrahydromethanopterin + GTP => tetrahydrosarcinapterin + Phosphate + H+ + GDP  (cytosol)
   Genes: Mbar_A3203

31. ADP-specific phosphofructokinase, EC 2.7.1.146
   ADP + D-Fructose 6-phosphate => AMP + H+ + D-Fructose 1,6-bisphosphate  (cytosol)
   Genes: Mbar_A2005

32. glyceraldehyde-3-phosphate dehydrogenase (NAD(P)+) (phosphorylating), EC 1.2.1.59
   Phosphate + Nicotinamide adenine dinucleotide phosphate + Glyceraldehyde 3-phosphate <=> 3-Phospho-D-glyceroyl phosphate + Nicotinamide adenine dinucleotide phosphate - reduced + H+  (cytosol)
   Genes: Mbar_A3564 or Mbar_A2189

33. _4-carboxymuconolactone decarboxylase, EC 4.1.1.44
   2-Carboxy-2,5-dihydro-5-oxofuran-2-acetate => 5-Oxo-4,5-dihydrofuran-2-acetate + CO2 + H+  (cytosol)
   Genes: Rv0771

34. nicotinate-nucleotide adenylyltransferase, EC 2.7.7.18
   Nicotinate D-ribonucleotide + H+ + ATP => Diphosphate + Deamino-NAD+  (cytosol)
   Genes: HP1337

35. _1-(5-phosphoribosyl)-5-[(5-phosphoribosylamino)methylideneamino)imidazole-4-carboxamide isomerase (irreversible), EC 5.3.1.16
   1-(5-Phosphoribosyl)-5-[(5-phosphoribosylamino)methylideneamino]imidazole-4-carboxamide => 5-[(5-phospho-1-deoxyribulos-1-ylamino)methylideneamino]-1-(5-phosphoribosyl)imidazole-4-carboxamide  (cytosol)
   Genes: SA2466

36. 3-hexulose-6-phosphate synthase1, EC 4.1.2.-
   D-Fructose 6-phosphate <=> D-arabino-Hex-ulose 6 phosphate  (cytosol)

37. 3-hexulose-6-phosphate synthase2, EC 4.1.2.-
   D-arabino-Hex-ulose 6 phosphate <=> D-Ribulose 5-phosphate + Formaldehyde  (cytosol)

38. formaldehyde-activating enzyme
   Formaldehyde + 5,6,7,8-tetrahydromethanopterin => N5,N10-methylene-5,6,7,8-tetrahydromethanopterin + H2O  (cytosol)

39. ribose 1,5-bisphosphate isomerase, EC 5.3.1.29
   D-Ribose 1,5-bisphosphate => D-Ribulose 1,5-bisphosphate  (cytosol)
   Genes: Mbar_A2100

40. acetyl-CoA C-acetyltransferase, EC 2.3.1.9
   2 Acetyl-CoA => Coenzyme A + Acetoacetyl-CoA  (cytosol)
   Genes: Mbar_A0550

41. Hydroxymethylglutaryl CoA synthase (ir), EC 4.1.3.5
   Acetyl-CoA + H2O + Acetoacetyl-CoA => Hydroxymethylglutaryl-CoA + H+ + Coenzyme A  (cytosol)
   Genes: SA2334

42. Hydroxymethylglutaryl CoA reductase (ir), EC 1.1.1.34
   Hydroxymethylglutaryl-CoA + 2 H+ + 2 Nicotinamide adenine dinucleotide phosphate - reduced => (R)-Mevalonate + 2 Nicotinamide adenine dinucleotide phosphate + Coenzyme A  (cytosol)
   Genes: SA2333

43. M_na1_e_out - transporter from sink to extraorganism
   Sodium <=> na1  (extraorganism)

44. glutamate synthase (F420)
   2-Oxoglutarate + coenzyme ferredoxin 420-2 (reduced) + L-Glutamine => 2 L-Glutamate + coenzyme ferredoxin 420-2 (oxidized)  (cytosol)
   Genes: (Mbar_A0663 or Mbar_A0664 or Mbar_A0665) and (Mbar_A0227)

Genes: SA2333, Mbar_A2005, SA0756, Mbar_A2988, Mbar_A2987, Mbar_A2175, Mbar_A2174, Mbar_A2173, Mbar_A0058, Mbar_A0057, Mbar_A1470, SA0594, SA0244, SA0595, SA0243, SA0597, SA0593, SA0596, SA0523, SA0522, SA0592, Mbar_A3203, Mbar_A2922, Mbar_A1289, Mbar_A1288, Mbar_A1290, Mbar_A1287, Mbar_A1291, Mbar_A0795, Mbar_A0931, Mbar_A2921, Mbar_A1292, Mbar_A2923, Mbar_A0673, SA1724, Mbar_A3252, SA2342, SA0795, SA0793, SA0796, SA0794, Mbar_A0980, b3781, b4136, b2582, Rv2977c, Mbar_A2179, Mbar_A3353, SA1131, SA1132, Mbar_A2938, ala, SA2334, Mbar_A3564, Mbar_A2189, Rv0771, HP1337, SA2466, Mbar_A2100, Mbar_A0550, ilvA, Mbar_A0663, Mbar_A0664, Mbar_A0665, Mbar_A0227, Mbar_A2281, Mbar_A2277, Mbar_A2278, Mbar_A2276, Mbar_A0167, Mbar_A0171, Mbar_A0168, Mbar_A3526, Mbar_A3717, Mbar_A3525